Vitamin B6 metabolism in Aeromonas hydrophila 116
Subsystem of AGORA2 Aeromonas hydrophila 116, a genome-scale metabolic model of Aeromonas hydrophila 116, version 2.01. It holds 14 reactions and 19 genes.

1. Erythrose 4-phosphate dehydrogenase (E4PD), EC 1.2.1.72
   D-Erythrose 4-phosphate + Water + Nicotinamide adenine dinucleotide <=> 4-Phospho-D-erythronate + 2 proton + Nicotinamide adenine dinucleotide - reduced  (cytosol)
   Genes: 1268075.3.3514.peg

2. Erythronate 4-phosphate (4per) dehydrogenase (PERD), EC 1.1.1.290
   4-Phospho-D-erythronate + Nicotinamide adenine dinucleotide <=> proton + Nicotinamide adenine dinucleotide - reduced + 2-Oxo-3-hydroxy-4-phosphobutanoate  (cytosol)
   Genes: 1268075.3.1601_4.peg or 1268075.3.1920_4.peg or 1268075.3.2146_4.peg or 1268075.3.4238_4.peg or 1268075.3.508_3.peg

3. O-Phospho-4-hydroxy-L-threonine:2-oxoglutarate aminotransferase (OHPBAT), EC 2.6.1.52
   L-glutamate + 2-Oxo-3-hydroxy-4-phosphobutanoate <=> 2-Oxoglutarate + O-Phospho-4-hydroxy-L-threonine  (cytosol)
   Genes: 1268075.3.2868.peg

4. 4-Hydroxy-L-threonine synthase (4HTHRS), EC 4.2.3.1
   Water + O-Phospho-4-hydroxy-L-threonine => 4-Hydroxy-L-threonine + hydrogenphosphate  (cytosol)
   Genes: F877_RS0106830 or F877_RS22670 or F877_RS0113890

5. NAD-dependent threonine 4-phosphate dehydrogenase (PHTHRDH), EC 1.1.1.262
   Nicotinamide adenine dinucleotide + O-Phospho-4-hydroxy-L-threonine <=> 2-Amino-3-oxo-4-phosphonooxybutyrate + proton + Nicotinamide adenine dinucleotide - reduced  (cytosol)
   Genes: 1268075.3.75_6.peg

6. pyridoxine 5-phosphate synthase (PDX5PSYN), EC 2.6.99.2
   3-Amino-2-oxopropyl phosphate + 1-deoxy-D-xylulose 5-phosphate => 2 Water + proton + Pyridoxine 5-phosphate + hydrogenphosphate  (cytosol)
   Genes: 1268075.3.1313.peg

7. Pyridoxine 5-Phosphate Oxidase (PDX5PO), EC 1.4.3.5
   O2 + Pyridoxine 5-phosphate => Hydrogen peroxide + Pyridoxal 5-phosphate  (cytosol)
   Genes: 1268075.3.4098.peg

8. Pyridoxal 5-Phosphate Phosphatase (PYDXPP), EC 3.1.3.74
   Water + Pyridoxal 5-phosphate => hydrogenphosphate + Pyridoxal  (cytosol)
   Genes: 1268075.3.3530_16.peg

9. Pyridoxal Kinase (PYDXK), EC 2.7.1.35
   ATP + Pyridoxal => ADP + proton + Pyridoxal 5-phosphate  (cytosol)
   Genes: 1268075.3.2258_11.peg or 1268075.3.447_11.peg

10. pyridoxine 5-phosphate oxidase (anaerboic (PDX5PO2), EC 1.4.3.5
   Nicotinamide adenine dinucleotide + Pyridoxine 5-phosphate => proton + Nicotinamide adenine dinucleotide - reduced + Pyridoxal 5-phosphate  (cytosol)

11. Pyridoxine biosynthesis glutamine amidotransferase (PLPS), EC 2.4.2.-
   Glyceraldehyde 3-phosphate + L-glutamine + D-ribulose 5-phosphate(2-) => L-glutamate + 3 Water + proton + hydrogenphosphate + Pyridoxal 5-phosphate  (cytosol)

12. Pyridoxamine Kinase (PYDAMK), EC 2.7.1.35
   ATP + Pyridoxamine => ADP + proton + Pyridoxamine 5-phosphate  (cytosol)
   Genes: F877_RS0102330 or F877_RS0111490

13. Pyridoxamine 5-Phosphate Oxidase (PYAM5POr), EC 1.4.3.5
   Water + O2 + Pyridoxamine 5-phosphate => Hydrogen peroxide + Ammonium + Pyridoxal 5-phosphate  (cytosol)
   Genes: F877_RS0120850

14. Pyridoxine Kinase (PYDXNK), EC 2.7.1.35
   ATP + Pyridoxine => ADP + proton + Pyridoxine 5-phosphate  (cytosol)
   Genes: F877_RS0111490 or F877_RS0102330

Genes: F877_RS0106830, F877_RS22670, F877_RS0113890, 1268075.3.3514.peg, 1268075.3.2868.peg, 1268075.3.4098.peg, 1268075.3.1313.peg, 1268075.3.1601_4.peg, 1268075.3.1920_4.peg, 1268075.3.2146_4.peg, 1268075.3.4238_4.peg, 1268075.3.508_3.peg, 1268075.3.75_6.peg, F877_RS0120850, F877_RS0102330, F877_RS0111490, 1268075.3.2258_11.peg, 1268075.3.447_11.peg, 1268075.3.3530_16.peg